# Glyoxylate and dicarboxylate metabolism - Streptococcus agalactiae SA20
KEGG pathway sags00630
Organism: Streptococcus agalactiae SA20 (Prokaryotes > Bacteria > Bacilli > Streptococcus)
Derived from the reference map by orthology, which does not show that the pathway is active here.
Class: Metabolism > Carbohydrate metabolism

Reactions:
Acetyl-CoA => Acetoacetyl-CoA. 2 Acetyl-CoA <=> CoA + Acetoacetyl-CoA (R00238, EC 2.3.1.9). Catalysed by acetyl-CoA C-acetyltransferase: atoB (SaSA20_0453).
Glycine => L-Serine. 5,10-Methylenetetrahydrofolate + Glycine + H2O <=> Tetrahydrofolate + L-Serine (R00945, EC 2.1.2.1). Catalysed by glycine hydroxymethyltransferase: glyA (SaSA20_0895), SaSA20_0549d.
Glycine => Ammonia. Glycine + Tetrahydrofolate + NAD+ <=> 5,10-Methylenetetrahydrofolate + Ammonia + CO2 + NADH + H+ (R01221, EC 1.4.1.27). Catalysed by dihydrolipoyl dehydrogenase: SaSA20_0756.
L-Glutamate => L-Glutamine. ATP + L-Glutamate + Ammonia <=> ADP + Orthophosphate + L-Glutamine (R00253, EC 6.3.1.2). Catalysed by glutamine synthetase: glnA (SaSA20_1470).
D-Glycerate => 2-Phospho-D-glycerate. D-Glycerate + ATP <=> 2-Phospho-D-glycerate + ADP (R08572, EC 2.7.1.165). Catalysed by glycerate 2-kinase: SaSA20_0667.
4-Hydroxy-2-oxoglutarate <=> Pyruvate + Glyoxylate (R00470, EC 4.1.3.42). Catalysed by 2-dehydro-3-deoxyphosphogluconate aldolase / (4S)-4-hydroxy-2-oxoglutarate aldolase: SaSA20_1561.
